iSSON_1240 (pascalaldo/bigg_models_data): Alanine and Aspartate Metabolism
Organism: an organism or community that the file does not name
9 reactions and 12 genes.

1. alanine racemase (ALAR), EC 5.1.1.1
   L-Alanine ⇌ D-Alanine  (cytosol)
   Genes: SSON_1182 or SSON_4233

2. D-Amino acid dehydrogenase (DAAD), EC 1.4.99.1
   FAD + D-Alanine + H2O → FADH2 + Pyruvate + Ammonium  (cytosol)
   Genes: SSON_1181

3. L-alanine transaminase (ALATA_L), EC 2.6.1.2
   L-Alanine + 2-Oxoglutarate ⇌ Pyruvate + L-Glutamate  (cytosol)
   Genes: SSON_2347 or SSON_2470

4. aspartate transaminase (ASPTA), EC 2.6.1.1
   2-Oxoglutarate + L-Aspartate ⇌ Oxaloacetate + L-Glutamate  (cytosol)
   Genes: SSON_0931

5. L-asparaginase (ASNNpp), EC 3.5.1.1, 3.5.1.38, 3.5.5.4
   H2O + L-Asparagine → Ammonium + L-Aspartate  (periplasm)
   Genes: SSON_3239

6. L-asparaginase (ASNN), EC 3.5.1.1, 3.5.1.38, 3.5.5.4
   L-Asparagine + H2O → Ammonium + L-Aspartate  (cytosol)
   Genes: SSON_1388 or SSON_0810

7. asparagine synthase (glutamine-hydrolysing) (ASNS1), EC 6.3.5.4
   ATP + L-Glutamine + L-Aspartate + H2O → Diphosphate + AMP + H+ + L-Asparagine + L-Glutamate  (cytosol)
   Genes: SSON_0627

8. asparagine synthetase (ASNS2), EC 6.3.1.1, 6.3.5.4
   ATP + L-Aspartate + Ammonium → Diphosphate + AMP + H+ + L-Asparagine  (cytosol)
   Genes: SSON_3875

9. L-aspartase (ASPT), EC 4.3.1.1
   L-Aspartate → Ammonium + Fumarate  (cytosol)
   Genes: SSON_4322